One subsystem of AGORA2 Escherichia coli H120, a genome-scale metabolic model of Escherichia coli H120, version 2.01: 13 reactions and 11 genes.

- ATP + pantetheine <=> ADP + H+ + Pantetheine 4-phosphate in the cytosol. ATP:Pantothenate 4-Phosphotransferase (EC 2.7.1.33), encoded by 656383.3.4930_7.peg. MetaNetX MNXR5843.
- ATP + H+ + Pantetheine 4-phosphate => Dephospho-CoA + Diphosphate in the cytosol. Phosphopantetheine Adenylyltransferase (Ec 2.7.7.3), encoded by 656383.3.4318_15.peg. MetaNetX MNXR4514.
- ATP + Dephospho-CoA => ADP + CoA + H+ in the cytosol. Dephospho Coenzyme A Kinase (EC 2.7.1.24), encoded by 656383.3.2826_12.peg. Rhea 18248; KEGG R00130; MetaNetX MNXR97762.
- 2-Dehydropantoate <=> 3-methyl-2-oxobutanoate + formaldehyde in the cytosol. 2 dehydropantoate formaldehyde lyase 3 methyl 2 oxobutanoate forming, encoded by EREG_RS00680. MetaNetX MNXR7147.
- 3-methyl-2-oxobutanoate + H2O + 5,10-Methylenetetrahydrofolate => 2-Dehydropantoate + 5,6,7,8-Tetrahydrofolate in the cytosol. 3-methyl-2-oxobutanoate hydroxymethyltransferase (EC 2.1.2.11), encoded by 656383.3.2857.peg. MetaNetX MNXR3626.
- 2-Dehydropantoate + H+ + NADPH => NADP+ + (R)-Pantoate in the cytosol. 2-dehydropantoate 2-reductase (EC 1.1.1.169), encoded by 656383.3.3208.peg.
- beta-alanine + ATP + (R)-Pantoate => AMP + H+ + (R)-Pantothenate + Diphosphate in the cytosol. pantothenate synthase (EC 6.3.2.1), encoded by 656383.3.2856.peg. MetaNetX MNXR4088.
- ATP + (R)-Pantothenate => D-4-Phosphopantothenate + ADP + H+ in the cytosol. Pantothenate Kinase (EC 2.7.1.33), encoded by 656383.3.4930_7.peg. Rhea 16376; KEGG R03018; MetaNetX MNXR103050.
- D-4-Phosphopantothenate + ATP + L-cysteine => N-((R)-4-Phosphopantothenoyl)-L-cysteine + AMP + H+ + Diphosphate in the cytosol. Phosphopantothenate-Cysteine Ligase (EC 6.3.2.-, 6.3.2.5), encoded by EREG_RS03235. Rhea 25159; KEGG R04230; MetaNetX MNXR103120.
- N-((R)-4-Phosphopantothenoyl)-L-cysteine + H+ => CO2 + Pantetheine 4-phosphate in the cytosol. Phosphopantothenoylcysteine Decarboxylase (EC 4.1.1.36), encoded by 656383.3.4323.peg. Rhea 16796; KEGG R03269; MetaNetX MNXR103098.
- D-4-Phosphopantothenate + CTP + L-cysteine => N-((R)-4-Phosphopantothenoyl)-L-cysteine + CMP + H+ + Diphosphate in the cytosol. (R)-4-Phosphopantothenate:L-Cysteine Ligase Ec:6.3.2.5, encoded by 656383.3.4323.peg. MetaNetX MNXR4400.
- apoprotein + CoA => acyl carrier protein + H+ + adenosine 3,5-bismonophosphate(4-) in the cytosol. acyl-carrier protein synthase (EC 2.7.8.7), encoded by EREG_RS05050. MetaNetX MNXR81542.
- acyl carrier protein + H2O => apoprotein + H+ + Pantetheine 4-phosphate in the cytosol. [acyl-carrier-protein] phosphodiesterase (EC 3.1.4.14), encoded by EREG_RS08505. MetaNetX MNXR81549.

Genes: EREG_RS00680, EREG_RS05050, EREG_RS08505, 656383.3.2826_12.peg, 656383.3.3208.peg, 656383.3.2857.peg, 656383.3.2856.peg, 656383.3.4930_7.peg, 656383.3.4323.peg, EREG_RS03235, 656383.3.4318_15.peg

Subsystem: CoA synthesis